AGORA2 Streptococcus pneumoniae PNI0002: Propanoate metabolism
Organism: Streptococcus pneumoniae PNI0002
3 reactions and 4 genes.

reaction | equation | compartment | EC | gene rule | PMID
2-Oxobutanoate formate lyase | 2-Oxobutanoate + CoA -> Formate + Propanoyl-CoA | cytosol | 2.3.1.54 | PNI0002_RS10265 or PNI0002_RS11970 | -
Phosphate acetyltransferase | phosphate + Propanoyl-CoA -> CoA + Propanoyl phosphate | cytosol | 2.3.1.8 | PNI0002_RS12645 | -
Propionate kinase | ADP + Propanoyl phosphate <-> ATP + Propionate | cytosol | 2.7.2.1 | PNI0002_RS07055 | -